Butanoate metabolism in Latilactobacillus sakei
Subsystem of Lactobacillus sakei strain wikim 22 (Tjmoutinho/Lactobacillus), a genome-scale metabolic model of Latilactobacillus sakei. It holds 3 reactions and 2 genes.
The model file names no subsystems; reactions are grouped by the subsystem or pathway that their identifiers have in BiGG, VMH, KEGG or MetaCyc, so a group may be only a fragment of its pathway.

1. (R,R)-Butane-2,3-diol:NAD+ oxidoreductase (rxn02112_c), EC 1.1.1.4
   NAD + BDOH <-> NADH + H+ + ACTN  (cytosol)
   Genes: 1599_._17_._peg_._1657

2. (R)-Acetoin racemase (rxn02115_c), EC 5.1.2.4
   ACTN <-> (S)-Acetoin  (cytosol)
   Genes: 1599_._17_._peg_._1227

3. Acetoin:NAD+ oxidoreductase (rxn01685_c), EC 1.1.1.-, 1.1.1.304, 1.1.1.5
   NAD + ACTN <-> NADH + H+ + DTYL  (cytosol)
   Genes: 1599_._17_._peg_._1657